One subsystem of mergedModel (LewisLabUCSD/celegans_reconciliation), a genome-scale metabolic model of Caenorhabditis elegans: 69 reactions and 86 genes.

1. ATP:AMP phosphotransferase
   ATP + AMP <-> 2 ADP  (cytosol)
   Genes: E02H1.6 [WBGene00008458] or (F38B2.4 [WBGene00009531] or let-754 [WBGene00002879])
   Note: GENE_LIST: let-754; E02H1.6; F38B2.4
Equation: [c] : atp + amp = (2) adp

2. 5-phosphoribosylamine:diphosphate phospho-alpha-D-ribosyltransferase (glutamate-amidating)
   H2O + 5-Phospho-alpha-D-ribose 1-diphosphate + L-Glutamine -> Diphosphate + L-Glutamate + 5-Phospho-beta-D-ribosylamine  (cytosol)
   Genes: ppat-1 [WBGene00011407]
   Note: GENE_LIST: T04A8.5
Equation: [c] : gln-L + h2o + prpp = glu-L + ppi + pram

3. 5-Phospho-D-ribosylamine:glycine ligase (ADP-forming)
   ATP + 5-Phospho-beta-D-ribosylamine + Glycine <-> ADP + H+ + Phosphate + N1-(5-Phospho-D-ribosyl)glycinamide  (cytosol)
   Genes: F38B6.4 [WBGene00018174]
   Note: GENE_LIST: F38B6.4
Equation: [c] : atp + gly + pram = adp + gar + h + pi

4. 10-Formyltetrahydrofolate:5-phosphoribosylglycinamide formyltransferase
   N1-(5-Phospho-D-ribosyl)glycinamide + 10-Formyltetrahydrofolate <-> H+ + 5,6,7,8-Tetrahydrofolate + N2-Formyl-N1-(5-phospho-D-ribosyl)glycinamide  (cytosol)
   Genes: F38B6.4 [WBGene00018174]
   Note: GENE_LIST: F38B6.4
Equation: [c] : 10fthf + gar = fgam + h + thf

5. 5-Phosphoribosylformylglycinamide:L-glutamine amido-ligase (ADP-forming)
   ATP + H2O + L-Glutamine + N2-Formyl-N1-(5-phospho-D-ribosyl)glycinamide -> ADP + H+ + Phosphate + L-Glutamate + 2-(Formamido)-N1-(5-phospho-D-ribosyl)acetamidine  (cytosol)
   Genes: pfas-1 [WBGene00008654]
   Note: GENE_LIST: F10F2.2
Equation: [c] : atp + fgam + gln-L + h2o = adp + fpram + glu-L + h + pi

6. 2-(Formamido)-N1-(5-phosphoribosyl)acetamidine cyclo-ligase (ADP-forming)
   ATP + 2-(Formamido)-N1-(5-phospho-D-ribosyl)acetamidine -> ADP + 2 H+ + Phosphate + 5-amino-1-(5-phospho-D-ribosyl)imidazole  (cytosol)
   Genes: F38B6.4 [WBGene00018174]
   Note: GENE_LIST: F38B6.4
Equation: [c] : atp + fpram = adp + air + (2) h + pi

7. 1-(5-phospho-D-ribosyl)-5-amino-4-imidazolecarboxylate carboxy-lyase
   CO2 + 5-amino-1-(5-phospho-D-ribosyl)imidazole <-> H+ + 5-amino-1-(5-phospho-D-ribosyl)imidazole-4-carboxylate  (cytosol)
   Genes: paic-1 [WBGene00015116]
   Note: GENE_LIST: B0286.3
Equation: [c] : air + co2 = 5aizc + h

8. 1-(5-Phosphoribosyl)-5-amino-4-carboxyimidazole:L-aspartate ligase (ADP-forming)
   ATP + L-Aspartate + 5-amino-1-(5-phospho-D-ribosyl)imidazole-4-carboxylate <-> ADP + H+ + Phosphate + (S)-2-[5-Amino-1-(5-phospho-D-ribosyl)imidazole-4-carboxamido]succinate  (cytosol)
   Genes: paic-1 [WBGene00015116]
   Note: GENE_LIST: B0286.3
Equation: [c] : 5aizc + asp-L + atp = 25aics + adp + h + pi

9. 1-(5-Phosphoribosyl)-5-amino-4-(N-succinocarboxamide)-imidazole AMP-lyase
   (S)-2-[5-Amino-1-(5-phospho-D-ribosyl)imidazole-4-carboxamido]succinate <-> Fumarate + 5-Amino-1-(5-Phospho-D-ribosyl)imidazole-4-carboxamide  (cytosol)
   Genes: adsl-1 [WBGene00011064]
   Note: GENE_LIST: R06C7.5
Equation: [c] : 25aics = aicar + fum

10. 10-Formyltetrahydrofolate:5-phosphoribosyl-5-amino-4-imidazolecarboxamide formyltransferase
   10-Formyltetrahydrofolate + 5-Amino-1-(5-Phospho-D-ribosyl)imidazole-4-carboxamide <-> 5,6,7,8-Tetrahydrofolate + 5-Formamido-1-(5-phospho-D-ribosyl)imidazole-4-carboxamide  (cytosol)
   Genes: atic-1 [WBGene00016957]
   Note: GENE_LIST: C55F2.1
Equation: [c] : 10fthf + aicar = fprica + thf

11. IMP 1,2-hydrolase (decyclizing)
   H2O + IMP <-> 5-Formamido-1-(5-phospho-D-ribosyl)imidazole-4-carboxamide  (cytosol)
   Genes: atic-1 [WBGene00016957] or atic-1 [WBGene00016957]
   Note: GENE_LIST: C55F2.1
Equation: [c] : h2o + imp = fprica

12. N6-(1,2-dicarboxyethyl)AMP AMP-lyase (fumarate-forming)
   N6-(1,2-Dicarboxyethyl)-AMP <-> AMP + Fumarate  (cytosol)
   Genes: adsl-1 [WBGene00011064]
   Note: GENE_LIST: R06C7.5
Equation: [c] : dcamp = amp + fum

13. ADP-ribose ribophosphohydrolase
   H2O + ADPribose -> 2 H+ + AMP + alpha-D-Ribose 5-phosphate  (cytosol)
   Genes: ndx-2 [WBGene00003579] or ndx-6 [WBGene00003583]
   Note: GENE_LIST: ndx-6; ndx-2
Equation: [c] : adprib + h2o = amp + (2) h + r5p

14. Adenosine 5-monophosphate phosphohydrolase
   AMP + H2O -> Phosphate + Adenosine  (cytosol)
   Genes: F25B5.3 [WBGene00017775] or Y10G11A.1 [WBGene00012423] or ntfc-1 [WBGene00022201]
   Note: GENE_LIST: F25B5.3; Y10G11A.1; Y71H10B.1
Equation: [c] : amp + h2o = adn + pi

15. ATP:adenosine 5-phosphotransferase
   ATP + Adenosine -> ADP + H+ + AMP  (cytosol)
   Genes: adk-1 [WBGene00011128]
   Note: GENE_LIST: R07H5.8
Equation: [c] : adn + atp = adp + amp + h

16. Adenosine:phosphate alpha-D-ribosyltransferase
   Phosphate + Adenosine <-> alpha-D-Ribose 1-phosphate + Adenine  (cytosol)
   Genes: pnp-1 [WBGene00019298]
   Note: GENE_LIST: K02D7.1
Equation: [c] : adn + pi = ade + r1p

17. AMP:diphosphate phospho-D-ribosyltransferase
   5-Phospho-alpha-D-ribose 1-diphosphate + Adenine -> AMP + Diphosphate  (cytosol)
   Genes: aprt-1 [WBGene00020557] or hprt-1 [WBGene00013690]
   Note: GENE_LIST: T19B4.3; Y105E8B.5
Equation: [c] : ade + prpp = amp + ppi

18. Deoxyadenosine:orthophosphate ribosyltransferase
   Phosphate + Deoxyadenosine <-> Adenine + 2-Deoxy-D-ribose 1-phosphate  (cytosol)
   Genes: pnp-1 [WBGene00019298]
   Note: GENE_LIST: K02D7.1
Equation: [c] : dad-2 + pi = 2dr1p + ade

19. Deoxyinosine:orthophosphate ribosyltransferase
   Phosphate + Deoxyinosine <-> Hypoxanthine + 2-Deoxy-D-ribose 1-phosphate  (cytosol)
   Genes: pnp-1 [WBGene00019298]
   Note: GENE_LIST: K02D7.1
Equation: [c] : din + pi = 2dr1p + hxan

20. Deoxyguanosine:orthophosphate ribosyltransferase
   Phosphate + Deoxyguanosine <-> 2-Deoxy-D-ribose 1-phosphate + Guanine  (cytosol)
   Genes: pnp-1 [WBGene00019298]
   Note: GENE_LIST: K02D7.1
Equation: [c] : dgsn + pi = 2dr1p + gua

21. guanosine:phosphate alpha-D-ribosyltransferase
   Phosphate + Guanosine <-> alpha-D-Ribose 1-phosphate + Guanine  (cytosol)
   Genes: pnp-1 [WBGene00019298]
   Note: GENE_LIST: K02D7.1
Equation: [c] : gsn + pi = gua + r1p

22. GMP:diphosphate 5-phospho-alpha-D-ribosyltransferase
   5-Phospho-alpha-D-ribose 1-diphosphate + Guanine -> Diphosphate + GMP  (cytosol)
   Genes: aprt-1 [WBGene00020557] or hprt-1 [WBGene00013690]
   Note: GENE_LIST: T19B4.3; Y105E8B.5
Equation: [c] : gua + prpp = gmp + ppi

23. inosine-5-phosphate:NADP+ oxidoreductase (aminating)
   2 H+ + NADPH + GMP -> NADP+ + Ammonium + IMP  (cytosol)
   Genes: gmpr-1 [WBGene00017984]
   Note: GENE_LIST: F32D1.5
Equation: [c] : gmp + (2) h + nadph = imp + nadp + nh4

24. IMP:L-aspartate ligase (GDP-forming)
   GTP + L-Aspartate + IMP -> 2 H+ + Phosphate + GDP + N6-(1,2-Dicarboxyethyl)-AMP  (cytosol)
   Genes: adss-1 [WBGene00016509]
   Note: GENE_LIST: C37H5.6
Equation: [c] : asp-L + gtp + imp = dcamp + gdp + (2) h + pi

25. Inosine 5-monophosphate phosphohydrolase
   H2O + IMP -> Phosphate + Inosine  (cytosol)
   Genes: F25B5.3 [WBGene00017775] or Y10G11A.1 [WBGene00012423] or ntfc-1 [WBGene00022201]
   Note: GENE_LIST: F25B5.3; Y10G11A.1; Y71H10B.1
Equation: [c] : h2o + imp = ins + pi

26. inosine:phosphate alpha-D-ribosyltransferase
   Phosphate + Inosine <-> alpha-D-Ribose 1-phosphate + Hypoxanthine  (cytosol)
   Genes: pnp-1 [WBGene00019298]
   Note: GENE_LIST: K02D7.1
Equation: [c] : ins + pi = hxan + r1p

27. IMP:diphosphate phospho-D-ribosyltransferase
   5-Phospho-alpha-D-ribose 1-diphosphate + Hypoxanthine -> Diphosphate + IMP  (cytosol)
   Genes: hprt-1 [WBGene00013690]
   Note: GENE_LIST: Y105E8B.5
Equation: [c] : hxan + prpp = imp + ppi

28. IDP phosphohydrolase
   H2O + IDP <-> H+ + Phosphate + IMP  (cytosol)
   Genes: (ZK563.7 [WBGene00044355] or apy-1 [WBGene00017244]) or mig-23 [WBGene00003254] or uda-1 [WBGene00010697]
   Note: GENE_LIST: mig-23; apy-1; ZK563.7; uda-1
Equation: [c] : h2o + idp = h + imp + pi

29. IMP:NAD+ oxidoreductase
   H2O + NAD+ + IMP -> H+ + NADH + Xanthosine 5-phosphate  (cytosol)
   Genes: T22D1.3 [WBGene00020682]
   Note: GENE_LIST: T22D1.3
Equation: [c] : h2o + imp + nad = h + nadh + xmp

30. Xanthosine-5-phosphate:ammonia ligase (AMP-forming)
   ATP + Ammonium + Xanthosine 5-phosphate -> 2 H+ + AMP + Diphosphate + GMP  (cytosol)
   Genes: gmps-1 [WBGene00010912]
   Note: GENE_LIST: gmps-1
Equation: [c] : atp + nh4 + xmp = amp + gmp + (2) h + ppi

31. Guanosine 5-monophosphate phosphohydrolase
   H2O + GMP -> Phosphate + Guanosine  (cytosol)
   Genes: F25B5.3 [WBGene00017775] or Y10G11A.1 [WBGene00012423] or ntfc-1 [WBGene00022201]
   Note: GENE_LIST: F25B5.3; Y10G11A.1; Y71H10B.1
Equation: [c] : gmp + h2o = gsn + pi

32. ATP:GMP phosphotransferase
   ATP + GMP <-> ADP + GDP  (cytosol)
   Genes: guk-1 [WBGene00020190]
   Note: GENE_LIST: guk-1
Equation: [c] : atp + gmp = adp + gdp

33. Xanthosine-5-phosphate:L-glutamine amido-ligase (AMP-forming)
   ATP + H2O + L-Glutamine + Xanthosine 5-phosphate -> 2 H+ + AMP + Diphosphate + L-Glutamate + GMP  (cytosol)
   Genes: gmps-1 [WBGene00010912]
   Note: GENE_LIST: gmps-1
Equation: [c] : atp + gln-L + h2o + xmp = amp + glu-L + gmp + (2) h + ppi

34. Xanthosine 5-phosphate phosphohydrolase
   H2O + Xanthosine 5-phosphate -> Phosphate + Xanthosine  (cytosol)
   Genes: F25B5.3 [WBGene00017775] or Y10G11A.1 [WBGene00012423] or ntfc-1 [WBGene00022201]
   Note: GENE_LIST: F25B5.3; Y10G11A.1; Y71H10B.1
Equation: [c] : h2o + xmp = pi + xtsn

35. Xanthosine:orthophosphate ribosyltransferase
   Phosphate + Xanthosine <-> alpha-D-Ribose 1-phosphate + Xanthine  (cytosol)
   Genes: pnp-1 [WBGene00019298]
   Note: GENE_LIST: K02D7.1
Equation: [c] : pi + xtsn = r1p + xan

36. XMP:pyrophosphate phosphoribosyltransferase
   5-Phospho-alpha-D-ribose 1-diphosphate + Xanthine -> Diphosphate + Xanthosine 5-phosphate  (cytosol)
   Genes: hprt-1 [WBGene00013690]
   Note: GENE_LIST: Y105E8B.5
Equation: [c] : prpp + xan = ppi + xmp

37. xanthine:NAD+ oxidoreductase
   H2O + NAD+ + Xanthine <-> H+ + NADH + Urate  (cytosol)
   Genes: xdh-1 [WBGene00010083]
   Note: GENE_LIST: F55B11.1
Equation: [c] : h2o + nad + xan = h + nadh + urate

38. Xanthine:oxygen oxidoreductase
   H2O + O2 + Xanthine -> Hydrogen peroxide + Urate  (cytosol)
   Genes: xdh-1 [WBGene00010083]
   Note: GENE_LIST: F55B11.1
Equation: [c] : h2o + o2 + xan = h2o2 + urate

39. hypoxanthine:NAD+ oxidoreductase
   H2O + NAD+ + Hypoxanthine -> H+ + NADH + Xanthine  (cytosol)
   Genes: xdh-1 [WBGene00010083]
   Note: GENE_LIST: F55B11.1
Equation: [c] : h2o + hxan + nad = h + nadh + xan

40. Hypoxanthine:oxygen oxidoreductase
   H2O + O2 + Hypoxanthine -> Hydrogen peroxide + Xanthine  (cytosol)
   Genes: xdh-1 [WBGene00010083]
   Note: GENE_LIST: F55B11.1
Equation: [c] : h2o + hxan + o2 = h2o2 + xan

41. adenosine deaminase
   H+ + H2O + Adenosine -> Ammonium + Inosine  (cytosol)
   Genes: adah-1 [WBGene00015551] or adal-1 [WBGene00016632]
   Note: GENE_LIST: C44B7.12; C06G3.5
Equation: [c] : adn + h + h2o = ins + nh4

42. 2-Deoxyadenosine 5-monophosphate phosphohydrolase
   H2O + dAMP -> Phosphate + Deoxyadenosine  (cytosol)
   Genes: F25B5.3 [WBGene00017775] or Y10G11A.1 [WBGene00012423] or ntfc-1 [WBGene00022201]
   Note: GENE_LIST: F25B5.3; Y10G11A.1; Y71H10B.1
Equation: [c] : damp + h2o = dad-2 + pi

43. Deoxyadenosine aminohydrolase
   H+ + H2O + Deoxyadenosine -> Ammonium + Deoxyinosine  (cytosol)
   Genes: adah-1 [WBGene00015551] or adal-1 [WBGene00016632]
   Note: GENE_LIST: C44B7.12; C06G3.5
Equation: [c] : dad-2 + h2o + h = din + nh4

44. ATP:dAMP phosphotransferase
   ATP + dAMP <-> ADP + dADP  (cytosol)
   Genes: E02H1.6 [WBGene00008458] or (F38B2.4 [WBGene00009531] or ZK673.2 [WBGene00014058] or let-754 [WBGene00002879])
   Note: GENE_LIST: let-754; ZK673.2; E02H1.6; F38B2.4
Equation: [c] : atp + damp = adp + dadp

45. dATP:pyruvate 2-O-phosphotransferase
   H+ + Phosphoenolpyruvate + dADP -> Pyruvate + dATP  (cytosol)
   Genes: pyk-1 [WBGene00009126] or pyk-2 [WBGene00014001]
   Note: GENE_LIST: pyk-2; pyk-1
Equation: [c] : dadp + pep + h = datp + pyr

46. ATP:dADP phosphotransferase
   ATP + dADP <-> ADP + dATP  (cytosol)
   Genes: R05G6.5 [WBGene00019899] or Y48G8AL.15 [WBGene00021692] or ndk-1 [WBGene00009119]
   Note: GENE_LIST: R05G6.5; ndk-1; Y48G8AL.15
Equation: [c] : atp + dadp = adp + datp

47. 2-Deoxyadenosine 5-diphosphate:oxidized-thioredoxin 2-oxidoreductase
   ADP + Reduced thioredoxin -> H2O + dADP + Oxidized thioredoxin  (cytosol)
   Genes: rnr-1 [WBGene00004391] and rnr-2 [WBGene00004392] and (F19G12.2 [WBGene00017610] or F58F9.1 [WBGene00019055])
   Note: GENE_LIST: F19G12.2; F58F9.1; rnr-1; rnr-2
Equation: [c] : adp + trdrd = dadp + h2o + trdox

48. ATP diphosphate-lyase (cyclizing, 3',5'-cyclic-AMP-forming)
   ATP -> Diphosphate + cAMP  (cytosol)
   Genes: (acy-1 [WBGene00000068] or acy-4 [WBGene00000071]) or acy-2 [WBGene00000069]
   Note: GENE_LIST: acy-4; acy-2; acy-1
Equation: [c] : atp = camp + ppi

49. adenosine 3,5-phosphate 5-nucleotidohydrolase
   H2O + cAMP -> H+ + AMP  (cytosol)
   Genes: pde-1 [WBGene00011433] or pde-2 [WBGene00011146] or pde-3 [WBGene00008443] or (pde-4 [WBGene00020114] or pde-5 [WBGene00016328] or pde-6 [WBGene00022389])
   Note: GENE_LIST: pde-6; pde-5; pde-4; pde-3; pde-2; pde-1
Equation: [c] : camp + h2o = amp + h

50. ATP:IDP phosphotransferase
   ATP + IDP <-> ADP + ITP  (cytosol)
   Genes: R05G6.5 [WBGene00019899] or Y48G8AL.15 [WBGene00021692] or ndk-1 [WBGene00009119]
   Note: GENE_LIST: R05G6.5; ndk-1; Y48G8AL.15
Equation: [c] : atp + idp = adp + itp

51. Inosine 5-triphosphate pyrophosphohydrolase
   H2O + ITP -> H+ + Diphosphate + IMP  (cytosol)
   Genes: hap-1 [WBGene00001823]
   Note: GENE_LIST: hap-1
Equation: [c] : h2o + itp = h + imp + ppi

52. ITP sink
   ITP ->  (cytosol)
   Genes: NA
   Note: GENE_LIST:
Equation: itp[c] =

53. GDP phosphohydrolase
   H2O + GDP -> H+ + Phosphate + GMP  (cytosol)
   Genes: (ZK563.7 [WBGene00044355] or apy-1 [WBGene00017244]) or mig-23 [WBGene00003254] or uda-1 [WBGene00010697]
   Note: GENE_LIST: mig-23; apy-1; ZK563.7; uda-1
Equation: [c] : gdp + h2o = gmp + h + pi

54. ATP:GDP phosphotransferase
   ATP + GDP <-> ADP + GTP  (cytosol)
   Genes: R05G6.5 [WBGene00019899] or Y48G8AL.15 [WBGene00021692] or ndk-1 [WBGene00009119]
   Note: GENE_LIST: R05G6.5; ndk-1; Y48G8AL.15
Equation: [c] : atp + gdp = adp + gtp

55. 2-Deoxyguanosine 5-diphosphate:oxidized-thioredoxin 2-oxidoreductase
   GDP + Reduced thioredoxin -> H2O + Oxidized thioredoxin + dGDP  (cytosol)
   Genes: rnr-1 [WBGene00004391] and rnr-2 [WBGene00004392] and (F19G12.2 [WBGene00017610] or F58F9.1 [WBGene00019055])
   Note: GENE_LIST: F19G12.2; F58F9.1; rnr-1; rnr-2
Equation: [c] : gdp + trdrd = dgdp + h2o + trdox

56. ATP:dGMP phosphotransferase
   ATP + dGMP <-> ADP + dGDP  (cytosol)
   Genes: guk-1 [WBGene00020190]
   Note: GENE_LIST: guk-1
Equation: [c] : atp + dgmp = adp + dgdp

57. ATP:dGDP phosphotransferase
   ATP + dGDP <-> ADP + dGTP  (cytosol)
   Genes: R05G6.5 [WBGene00019899] or Y48G8AL.15 [WBGene00021692] or ndk-1 [WBGene00009119]
   Note: GENE_LIST: R05G6.5; ndk-1; Y48G8AL.15
Equation: [c] : atp + dgdp = adp + dgtp

58. 2-Deoxyguanosine 5-triphosphate diphosphohydrolase
   H2O + dGTP -> H+ + Diphosphate + dGMP  (cytosol)
   Genes: hap-1 [WBGene00001823]
   Note: GENE_LIST: hap-1
Equation: [c] : dgtp + h2o = dgmp + h + ppi

59. 2-Deoxyguanosine 5-monophosphate phosphohydrolase
   H2O + dGMP -> Phosphate + Deoxyguanosine  (cytosol)
   Genes: F25B5.3 [WBGene00017775] or Y10G11A.1 [WBGene00012423] or ntfc-1 [WBGene00022201]
   Note: GENE_LIST: F25B5.3; Y10G11A.1; Y71H10B.1
Equation: [c] : dgmp + h2o = dgsn + pi

60. GTP diphosphohydrolase (diphosphate-forming)
   H2O + GTP -> H+ + Diphosphate + GMP  (cytosol)
   Genes: hap-1 [WBGene00001823]
   Note: GENE_LIST: hap-1
Equation: [c] : gtp + h2o = gmp + h + ppi

61. GTP phosphohydrolase
   H2O + GTP -> H+ + Phosphate + GDP  (cytosol)
   Genes: drp-1 [WBGene00001093] or dyn-1 [WBGene00001130]
   Note: GENE_LIST: drp-1; dyn-1
Equation: [c] : gtp + h2o = gdp + h + pi

62. GTP diphosphate-lyase (cyclizing, 3',5'-cyclic-GMP-forming)
   GTP -> Diphosphate + 3,5-Cyclic GMP  (cytosol)
   Genes: ((gcy-1 [WBGene00001528] or gcy-12 [WBGene00001538] or gcy-14 [WBGene00001540] or gcy-15 [WBGene00001541] or gcy-18 [WBGene00001543] or gcy-2 [WBGene00001529] or gcy-20 [WBGene00001545] or gcy-21 [WBGene00001546] or gcy-23 [WBGene00001548] or gcy-3 [WBGene00001530] or gcy-34 [WBGene00001554] or gcy-5 [WBGene00001532] or gcy-8 [WBGene00001535]) or (gcy-17 [WBGene00001542] or gcy-28 [WBGene00020131]) or (gcy-31 [WBGene00001551] or gcy-33 [WBGene00001553] or gcy-35 [WBGene00001555] or gcy-36 [WBGene00001556] or gcy-37 [WBGene00001557])) or (acy-1 [WBGene00000068] or acy-4 [WBGene00000071]) or acy-2 [WBGene00000069] or (daf-11 [WBGene00000907] or gcy-19 [WBGene00001544] or gcy-22 [WBGene00001547] or gcy-25 [WBGene00001549] or gcy-29 [WBGene00007314] or gcy-32 [WBGene00001552] or gcy-4 [WBGene00001531] or gcy-9 [WBGene00001536])
   Note: GENE_LIST: gcy-33; gcy-32; gcy-31; gcy-37; gcy-36; gcy-35; gcy-34; gcy-19; gcy-18; gcy-12; gcy-15; gcy-14; gcy-17; gcy-1; gcy-3; gcy-2; gcy-5; acy-2; acy-1; gcy-9; gcy-8; gcy-25; gcy-20; gcy-21; daf-11; gcy-23; gcy-28; gcy-29; acy-4; gcy-22; gcy-4
Equation: [c] : gtp = 35cgmp + ppi

63. Guanosine 3,5-cyclic phosphate 5-nucleotidohydrolase
   H2O + 3,5-Cyclic GMP -> H+ + GMP  (cytosol)
   Genes: pde-1 [WBGene00011433] or pde-2 [WBGene00011146] or pde-3 [WBGene00008443] or (pde-4 [WBGene00020114] or pde-5 [WBGene00016328] or pde-6 [WBGene00022389])
   Note: GENE_LIST: pde-6; pde-5; pde-4; pde-3; pde-2; pde-1
Equation: [c] : 35cgmp + h2o = gmp + h

64. ATP:AMP phosphotransferase
   ATP + AMP <-> 2 ADP  (mitochondrion)
   Genes: ZK673.2 [WBGene00014058] or let-754 [WBGene00002879]
   Note: GENE_LIST: let-754; ZK673.2
Equation: [m] : atp + amp = (2) adp

65. GTP phosphohydrolase
   H2O + GTP -> H+ + Phosphate + GDP  (mitochondrion)
   Genes: drp-1 [WBGene00001093] or eat-3 [WBGene00001134]
   Note: GENE_LIST: eat-3; drp-1
Equation: [m] : gtp + h2o = gdp + h + pi

66. AMP aminohydrolase
   H+ + AMP + H2O -> Ammonium + IMP  (cytosol)
   Genes: ampd-1 [WBGene00016415]
   Note: GENE_LIST: C34F11.3
Equation: [c] : amp + h2o + h = imp + nh4

67. ATP:adenylylsulfate 3-phosphotransferase
   ATP + Adenosine 5-phosphosulfate <-> ADP + H+ + 3-Phosphoadenylyl sulfate  (cytosol)
   Genes: pps-1 [WBGene00004091]
   Note: GENE_LIST: pps-1
Equation: [c] : aps + atp = adp + h + paps

68. 3'-phosphoadenylyl-sulfate sulfohydrolase
   H2O + 3-Phosphoadenylyl sulfate -> 2 H+ + Sulfate + Adenosine 3,5-bisphosphate  (cytosol)
   Genes: enpp-1 [WBGene00007753] or C27A7.3 [WBGene00007755]
   Note: GENE_LIST: C27A7.3; C27A7.1
Equation: [c] : paps + h2o = so4 + pap + (2) h

69. ATP:sulfate adenylyltransferase
   ATP + H+ + Sulfate <-> Diphosphate + Adenosine 5-phosphosulfate  (cytosol)
   Genes: pps-1 [WBGene00004091]
   Note: GENE_LIST: pps-1
Equation: [c] : atp + h + so4 = aps + ppi

Subsystem: Purine metabolism